Vitamin B2 metabolism in Escherichia coli PA8
Subsystem of AGORA2 Escherichia coli PA8, a genome-scale metabolic model of Escherichia coli PA8, version 2.01. It holds 14 reactions and 13 genes.

reaction | equation | compartment | EC | gene rule | PMID
3,4-Dihydroxy-2-butanone-4-phosphate synthase | D-ribulose 5-phosphate(2-) → 3,4-dihydroxy-2-butanone 4-phosphate + Formate + H+ | cytosol | 4.1.99.12 | 1005492.3.4086_6.peg | -
riboflavin synthase | 4-(1-D-Ribitylamino)-5-aminouracil + 3,4-dihydroxy-2-butanone 4-phosphate → 6,7-Dimethyl-8-(1-D-ribityl)lumazine + 2 H2O + phosphate | cytosol | 2.5.1.9 | 1005492.3.810_8.peg | -
riboflavin synthase | 2 6,7-Dimethyl-8-(1-D-ribityl)lumazine → 4-(1-D-Ribitylamino)-5-aminouracil + Riboflavin | cytosol | 2.5.1.9 | 1005492.3.2291_10.peg | -
Riboflavin Kinase | ATP + Riboflavin → ADP + FMN + H+ | cytosol | 2.7.1.26 | 1005492.3.333_19_17.peg | -
FMN Adenylyltransferase | ATP + FMN + H+ → FAD + Diphosphate | cytosol | 2.7.7.2 | 1005492.3.333_19_17.peg | -
FMN reductase | FMN + H+ + NADH → Reduced FMN + NAD+ | cytosol | 1.5.1.29 | ECPA8_RS10530 | -
diaminohydroxyphosphoribosylaminopryrimidine deaminase (25drapp) | 2,5-Diamino-6-(ribosylamino)-4-(3H)-pyrimidinone 5-phosphate + H2O + H+ → 5-Amino-6-(5-phosphoribosylamino)uracil + Ammonium | cytosol | 3.5.4.26 | 1005492.3.809_2_5.peg | -
5-amino-6-(5-phosphoribosylamino)uracil reductase | 5-Amino-6-(5-phosphoribosylamino)uracil + H+ + NADPH → 5-Amino-6-(5-phosphoribitylamino)uracil + NADP+ | cytosol | 1.1.1.193 | 1005492.3.809_2_5.peg | -
pyrimidine phosphatase | 5-Amino-6-(5-phosphoribitylamino)uracil + H2O → 4-(1-D-Ribitylamino)-5-aminouracil + phosphate | cytosol | 3.1.3.- | - | -
Ferroxidase | 4 Fe2+ + 4 H+ + O2 → 4 Fe3+ + 2 H2O | cytosol | 1.16.3.1 | ECPA8_RS18075 | -
GTP cyclohydrolase II | GTP + 3 H2O → 2,5-Diamino-6-hydroxy-4-(5-phosphoribosylamino)-pyrimidine + Formate + 2 H+ + Diphosphate | cytosol | 3.5.4.25 | 1005492.3.1952.peg | -
diaminohydroxyphosphoribosylaminopyrimidine deaminase | 2,5-Diamino-6-hydroxy-4-(5-phosphoribosylamino)-pyrimidine + H2O + H+ → 5-Amino-6-(5-phosphoribosylamino)uracil + Ammonium | cytosol | 3.5.4.26 | ECPA8_RS20080 and ECPA8_RS20080 | -
GTP diphosphokinase | ATP + GTP → AMP + Guanosine 3-diphosphate 5-triphosphate + H+ | cytosol | 2.7.6.5 | ECPA8_RS06910 or ECPA8_RS03105 | -
5-Nucleotidase (dTMP) | H2O + NMN → phosphate + N-Ribosylnicotinamide | cytosol | 3.1.3.35, 3.1.3.5, 3.1.3.89 | ECPA8_RS19750 or ECPA8_RS0126905 | -

Genes: 1005492.3.809_2_5.peg, 1005492.3.4086_6.peg, ECPA8_RS20080, ECPA8_RS18075, 1005492.3.333_19_17.peg, ECPA8_RS10530, 1005492.3.1952.peg, ECPA8_RS06910, ECPA8_RS03105, ECPA8_RS19750, ECPA8_RS0126905, 1005492.3.810_8.peg, 1005492.3.2291_10.peg